Pathway: Degradation of aromatic compounds - Selaginella moellendorffii
KEGG pathway smo01220
Organism: Selaginella moellendorffii (Eukaryotes > Plants > other Vascular plants > Ferns)
Derived from the reference map by orthology, which does not show that the pathway is active here.
Class: Pathway map

## Reactions
- trans-Cinnamate => 4-Coumarate. trans-Cinnamate + [Reduced NADPH---hemoprotein reductase] + Oxygen <=> 4-Coumarate + [Oxidized NADPH---hemoprotein reductase] + H2O (R02253, EC 1.14.14.91). Catalysed by trans-cinnamate 4-monooxygenase: C4H1-1 (SELMODRAFT_450569), C4H1-2 (SELMODRAFT_450570).
- 6-Hydroxyhexanoic acid => Adipate semialdehyde. 6-Hydroxyhexanoic acid + NADP+ <=> Adipate semialdehyde + NADPH + H+ (R05231, EC 1.1.1.2). Catalysed by alcohol dehydrogenase (NADP+): SELMODRAFT_116400, SELMODRAFT_141212, SELMODRAFT_148055, SELMODRAFT_159380, SELMODRAFT_187317, SELMODRAFT_270969, SELMODRAFT_429709, SELMODRAFT_441624, SELMODRAFT_78063, SELMODRAFT_85149, SELMODRAFT_86363.
- 1-Hydroxymethylnaphthalene => 1-Naphthaldehyde. 1-Hydroxymethylnaphthalene + NAD+ <=> 1-Naphthaldehyde + NADH + H+ (R06917, EC 1.1.1.1). Catalysed by S-(hydroxymethyl)glutathione dehydrogenase / alcohol dehydrogenase: SELMODRAFT_109935, SELMODRAFT_118490, SELMODRAFT_149322, SELMODRAFT_164856, SELMODRAFT_171901, SELMODRAFT_236308.
- (2-Naphthyl)methanol => 2-Naphthaldehyde. (2-Naphthyl)methanol + NAD+ <=> 2-Naphthaldehyde + NADH + H+ (R06927, EC 1.1.1.1). Catalysed by S-(hydroxymethyl)glutathione dehydrogenase / alcohol dehydrogenase: SELMODRAFT_109935, SELMODRAFT_118490, SELMODRAFT_149322, SELMODRAFT_164856, SELMODRAFT_171901, SELMODRAFT_236308.
- Cinnamoyl-CoA => p-Coumaroyl-CoA. Cinnamoyl-CoA + [Reduced NADPH---hemoprotein reductase] + Oxygen <=> p-Coumaroyl-CoA + [Oxidized NADPH---hemoprotein reductase] + H2O (R08815, EC 1.14.14.91). Catalysed by trans-cinnamate 4-monooxygenase: C4H1-1, C4H1-2.
